One subsystem of KBase model GCF_000550785.1, a genome-scale metabolic model of Corynebacterium casei LMG S-19264: 3 reactions and 2 genes.
The model file names no subsystems; reactions are grouped by the subsystem or pathway that their identifiers have in BiGG, VMH, KEGG or MetaCyc, so a group may be only a fragment of its pathway.

reaction | equation | compartment | EC | gene rule | PMID
1D-myo-Inositol 1-phosphate phosphohydrolase | H2O + Inositol 1-phosphate -> Phosphate + L-Inositol | cytosol | 3.1.3.25 | CCASEI_RS06550 | -
myo-Inositol-1-phosphate synthase | Inositol 1-phosphate <-> D-glucose-6-phosphate | cytosol | - | CCASEI_RS13590 | -
1D-myo-Inositol 4-phosphate phosphohydrolase | H2O + Inositol 4-phosphate -> Phosphate + L-Inositol | cytosol | 3.1.3.25 | CCASEI_RS06550 | -

Subsystem: Inositol phosphate metabolism